Reactions with no subsystem in Streptococcus pneumoniae SPAR55
Subsystem of AGORA2 Streptococcus pneumoniae SPAR55, a genome-scale metabolic model of Streptococcus pneumoniae SPAR55, version 2.01. It holds 4 reactions and 4 genes.

1. ATP synthase (four protons for one ATP), EC 3.6.3.14
   ADP [cytosol] + 4 proton [extracellular space] + hydrogenphosphate [cytosol] => ATP [cytosol] + Water [cytosol] + 3 proton [cytosol]
   Genes: SPAR55_RS09815 and unknown genes and SPAR55_RS09820 and SPAR55_RS09810 and SPAR55_RS09805 and unknown gene

2. Trimethylamine N-oxide reductase (menaquinol 8), EC 1.6.6.9
   proton + Menaquinol 8 + Trimethylamine N-oxide => Water + Menaquinone 8 + trimethylamine  (cytosol)

3. bio1
   0.0079397 10-Formyltetrahydrofolate + 0.0079397 2-Demethylmenaquinone 8 + 0.0079397 5-Methyltetrahydrofolate + 0.0079397 acyl carrier protein + 0.0018061 Peptidoglycan polymer (n subunits) + 0.0079397 Adenosylcobalamin + 0.0018061 Anteisoheptadecanoyllipoteichoic acid (n=24), linked, unsubstituted + 0.0018061 Anteisoheptadecanoyllipoteichoic acid (n=24), linked, N-acetyl-D-glucosamine + 0.0018061 Anteisoheptadecanoyllipoteichoic acid (n=24), linked, D-alanine substituted + 0.0018061 Anteisoheptadecanoyllipoteichoic acid (n=24), linked, glucose substituted + 0.26756 L-alanine + 0.0079397 S-Adenosyl-L-methionine + 0.1934 L-arginine + 0.14833 L-asparagine + 0.14833 L-aspartate + 41.2914 ATP + 0.0079397 calcium(2+) + 0.0079397 Chloride + 0.0085871 cardiolipin (tetraoctadecanoyl, n-C18:0) + 0.0085871 cardiolipin (14-methyl-hexadecanoyl, anteiso-C17) + 0.0085871 cardiolipin (15-methyl-hexadecanoyl, iso-C17) + 0.0079397 Coenzyme A + 0.0079397 Co2+ + 0.026124 CTP + 0.0079397 Cu2+ + 0.056954 L-cysteine + 0.016206 dATP + 0.01067 dCTP + 0.01067 dGTP + DNA replication + 0.016206 dTTP + 0.0079397 Flavin adenine dinucleotide oxidized + 0.0079397 Fe2+ + 0.0079397 Fe3+ + 0.261 L-glutamine + 0.261 L-glutamate + 0.40933 Glycine + 0.0018061 glycerol teichoic acid (n=45), linked, unsubstituted + 0.0018061 glycerol teichoic acid (n=45), linked, D-ala substituted + 0.0018061 glycerol teichoic acid (n=45), linked, glucose substituted + 0.0079397 Reduced glutathione + 0.042403 GTP + 41.257 proton + 0.081948 L-histidine + 0.0018061 Isoheptadecanoyllipoteichoic acid (n=24), linked, unsubstituted + 0.0018061 Isoheptadecanoyllipoteichoic acid (n=24), linked, N-acetyl-D-glucosamine + 0.0018061 Isoheptadecanoyllipoteichoic acid (n=24), linked, D-alanine substituted + 0.0018061 Isoheptadecanoyllipoteichoic acid (n=24), linked, glucose substituted + 0.27043 L-isoleucine + 0.0079397 potassium + 0.34746 L-leucine + 0.3237 L-lysine + 0.1135 L-methionine + 0.0079397 magnesium + 0.0079397 Mn2+ + 0.0079397 Menaquinone 8 + 0.0079397 Nicotinamide adenine dinucleotide + 0.0079397 Nicotinamide adenine dinucleotide phosphate + 0.0085871 phosphatidylethanolamine (dioctadecanoyl, n-C18:0) + 0.0085871 Phosphatidylethanolamine (14-methyl-hexadecanoyl, anteiso-C17) + 0.0085871 Phosphatidylethanolamine (15-methyl-hexadecanoyl, iso-C17) + 0.0085871 Phosphatidylglycerol (dioctadecanoyl, n-C18:0) + 0.0085871 Phosphatidylglycerol (14-methyl-hexadecanoyl, anteiso-C17) + 0.0085871 Phosphatidylglycerol (15-methyl-hexadecanoyl, iso-C17) + 0.17619 L-phenylalanine + 0.0079397 Protoheme + 0.16103 L-proline + Protein biosynthesis + 0.0079397 Putrescine + 0.0079397 Pyridoxal 5-phosphate + 0.0079397 Ubiquinone-8 + 0.0079397 Riboflavin + RNA transcription + 0.21675 L-serine + 0.0079397 Siroheme + 0.0079397 sulfate + 0.0079397 Spermidine + 0.0018061 Stearoyllipoteichoic acid (n=24), linked, unsubstituted + 0.0018061 Stearoyllipoteichoic acid (n=24), linked, N-acetyl-D-glucosamine + 0.0018061 Stearoyllipoteichoic acid (n=24), linked, D-alanine substituted + 0.0018061 Stearoyllipoteichoic acid (n=24), linked, glucose substituted + 0.0018061 minor teichoic acid (acetylgalactosamine glucose phosphate, n=30) + 0.0079397 5,6,7,8-Tetrahydrofolate + 0.0079397 Thiamine diphosphate + 0.18684 L-threonine + 0.054496 L-tryptophan + 0.11104 L-tyrosine + 0.0018061 Undecaprenyl diphosphate + 0.028225 UTP + 0.30772 L-valine + 0.0079397 Zinc => 0.0072242 Peptidoglycan polymer (n-1 subunits) + 41.257 ADP + 0.0079397 apoprotein + Produced biomass + 0.0079397 Cobinamide + 0.0079397 5,6-Dimethylbenzimidazole + 45.354 Water + 41.2491 hydrogenphosphate + 0.1849 Diphosphate  (cytosol)

4. Trimethylamine N-oxide reductase (demethylmenaquinol 8), EC 1.6.6.9
   2-Demethylmenaquinol 8 + proton + Trimethylamine N-oxide => 2-Demethylmenaquinone 8 + Water + trimethylamine  (cytosol)